Bdivergens1802A (maureencarey/paradigm): One carbon pool by folate
Organism: an organism or community that the file does not name
3 reactions and 1 gene.
The model file names no subsystems; reactions are grouped by the subsystem or pathway that their identifiers have in BiGG, VMH, KEGG or MetaCyc, so a group may be only a fragment of its pathway.

- Folate + H+ + NADPH => 7,8-Dihydrofolate + NADP+ in the cytosol. Folate reductase (EC 1.5.1.3), encoded by Bdiv_030660-t42_1-p1.
- 7,8-Dihydrofolate + H+ + NADH => NAD+ + 5,6,7,8-Tetrahydrofolate in the cytosol. Dihydrofolate reductase (NAD+) (EC 1.5.1.3), encoded by Bdiv_030660-t42_1-p1.
- S Aminomethyldihydrolipoylprotein + 5,6,7,8-Tetrahydrofolate => Dihydrolipolprotein + 5,10-Methylenetetrahydrofolate + Ammonium in the cytosol. Glycine cleavage complex (EC 2.1.2.10), no gene assigned.